De Novo Triacylglycerol Biosynthesis TG(22:0/22:0/14:0) (SMP0026528, PW027403)

Organism: Homo sapiens
Category: Metabolic

Description
A triglyceride (TG, triacylglycerol, TAG, or triacylglyceride) is an ester derived from glycerol and three fatty acids. Triglycerides are the main constituents of body fat in humans and other animals, as well as vegetable fat. They are also present in the blood to enable the bidirectional transference of adipose fat and blood glucose from the liver, and are a major component of human skin oils. (Wikipedia) De novo biosynthesis of triglycerides is also known as the phosphatidic acid pathway, and it is mainly associated with the liver and adipose tissue. All membrane-localized enzymes are coloured dark green in the image. First, dihydroxyacetone phosphate (or glycerone phosphate) from glycolysis is used by the cytosolic enzyme glycerol-3-phosphate dehydrogenase [NAD(+)] to synthesize sn-glycerol 3-phosphate. Second, the mitochondrial outer membrane enzyme glycerol-3-phosphate acyltransferase esterifies an acyl-group to the sn-1 position of sn-glycerol 3-phosphate to form 1-acyl-sn-glycerol 3-phosphate (lysophosphatidic acid or LPA). The next three steps are localized to the endoplasmic reticulum membrane. The enzyme 1-acyl-sn-glycerol-3-phosphate acyltransferase converts LPA into phosphatidic acid (1,2-diacyl-sn-glycerol 3-phosphate) by esterifying an acyl-group to the sn-2 position of the glycerol backbone. Next, magnesium-dependent phosphatidate phosphatase catalyzes the conversion of phosphatidic acid into diacylglycerol. Last, the enzyme diacylglycerol O-acyltransferase synthesizes triacylglycerol from diacylglycerol and a fatty acyl-CoA.

Proteins
Glycerol-3-phosphate acyltransferase 1, mitochondrial (GPAM, Q9HCL2); Glycerol-3-phosphate dehydrogenase [NAD(+)], cytoplasmic (GPD1, P21695); 1-acyl-sn-glycerol-3-phosphate acyltransferase alpha (AGPAT1, Q99943); Diacylglycerol O-acyltransferase 1 (DGAT1, O75907); Phosphatidate phosphatase LPIN1 (LPIN1, Q14693)

Metabolites
Coenzyme A; DG(22:0/22:0/0:0); Dihydroxyacetone phosphate; Docosanoyl-CoA; Glycerol 3-phosphate; Hydrogen Ion; LPA(22:0/0:0); NAD; NADH; PA(22:0/22:0); Phosphate; TG(22:0/22:0/14:0); Tetradecanoyl-CoA; Water

Reactions and transport
1. NADH + Dihydroxyacetone phosphate + Hydrogen Ion => NAD + Glycerol 3-phosphate; enzyme: Glycerol-3-phosphate dehydrogenase [NAD(+)], cytoplasmic (GPD1)
2. Docosanoyl-CoA + Glycerol 3-phosphate => Coenzyme A + LPA(22:0/0:0); enzyme: Glycerol-3-phosphate acyltransferase 1, mitochondrial (GPAM)
3. Docosanoyl-CoA + LPA(22:0/0:0) => Coenzyme A + PA(22:0/22:0); enzyme: 1-acyl-sn-glycerol-3-phosphate acyltransferase alpha (AGPAT1)
4. PA(22:0/22:0) + Water => DG(22:0/22:0/0:0) + Phosphate; enzyme: Phosphatidate phosphatase LPIN1 (LPIN1)
5. DG(22:0/22:0/0:0) + Tetradecanoyl-CoA => Coenzyme A + TG(22:0/22:0/14:0); enzyme: Diacylglycerol O-acyltransferase 1 (DGAT1)

Linked pathways
Glycolysis via Dihydroxyacetone phosphate

References
PMID 18238778, PMID 21873652, PMID 16214399, PMID 8944226, PMID 24549054, PMID 7772607, PMID 14702039, PMID 17974005